Peptide metabolism in Helicobacter pylori Hp H 1
Subsystem of AGORA2 Helicobacter pylori Hp H 1, a genome-scale metabolic model of Helicobacter pylori Hp H 1, version 2.01. It holds 18 reactions and 3 genes.
Reactions are grouped by the subsystem they have in other AGORA2 strains.

reaction | equation | compartment | EC | gene rule | PMID
ALAASP1c: Hydrolysis of L-alanyl-L-aspartate | L-alanyl-L-aspartate + H2O <=> L-alanine + L-aspartate | cytoplasm | 3.4.11.23 | WP_001923817.1 or HPHPH1_RS08780 or HPHPH1_RS05410 | -
ALAGLN1c: Hydrolysis of L-alanyl-L-glutamine | L-alanyl-L-glutamine + H2O <=> L-alanine + L-glutamine | cytoplasm | 3.4.11.23 | HPHPH1_RS08780 or WP_001923817.1 or HPHPH1_RS05410 | -
ALAGLU1c: Hydrolysis of L-alanyl-L-glutamate | L-alanyl-L-glutamate + H2O <=> L-alanine + L-glutamate | cytoplasm | 3.4.11.23 | HPHPH1_RS08780 or WP_001923817.1 or HPHPH1_RS05410 | -
ALAGLY1c: Hydrolysis of L-alanylglycine | L-alanylglycine + H2O <=> L-alanine + Glycine | cytoplasm | 3.4.11.23 | HPHPH1_RS08780 or WP_001923817.1 or HPHPH1_RS05410 | -
ALAHIS1c: Hydrolysis of L-alanyl-L-histidine | L-alanyl-L-histidine + H2O <=> L-alanine + L-histidine | cytoplasm | 3.4.11.23 | HPHPH1_RS08780 or WP_001923817.1 or HPHPH1_RS05410 | -
ALALEU1c: Hydrolysis of L-alanyl-L-leucine | L-alanyl-L-leucine + H2O <=> L-alanine + L-leucine | cytoplasm | 3.4.11.23 | HPHPH1_RS08780 or WP_001923817.1 or HPHPH1_RS05410 | -
ALATHR1c: Hydrolysis of L-alanyl-L-threonine | L-alanyl-L-threonine + H2O <=> L-alanine + L-threonine | cytoplasm | 3.4.11.23 | WP_001923817.1 or HPHPH1_RS08780 or HPHPH1_RS05410 | -
METALA1c: Hydrolysis of L-methionyl-L-alanine | H2O + L-methionyl-L-alanine <=> L-alanine + L-methionine | cytoplasm | 3.4.11.23 | HPHPH1_RS08780 or WP_001923817.1 or HPHPH1_RS05410 | -
GLYMET1c: Hydrolysis of Glycyl-L-methionine | Glycyl-L-methionine + H2O <=> Glycine + L-methionine | cytoplasm | 3.4.11.23 | HPHPH1_RS08780 or WP_001923817.1 or HPHPH1_RS05410 | -
GLYASN1c: Hydrolysis of Glycyl-L-asparagine | Glycyl-L-asparagine + H2O <=> L-asparagine + Glycine | cytoplasm | 3.4.11.23 | WP_001923817.1 or HPHPH1_RS08780 or HPHPH1_RS05410 | -
GLYASP1c: Hydrolysis of Glycyl-L-aspartate | Glycyl-L-aspartate + H2O <=> L-aspartate + Glycine | cytoplasm | 3.4.11.23 | WP_001923817.1 or HPHPH1_RS08780 or HPHPH1_RS05410 | -
GLYGLN1c: Hydrolysis of Glycyl-L-glutamine | Glycyl-L-glutamine + H2O <=> L-glutamine + Glycine | cytoplasm | 3.4.11.23 | HPHPH1_RS08780 or WP_001923817.1 or HPHPH1_RS05410 | -
GLYGLU1c: Hydrolysis of Glycyl-L-glutamate | Glycyl-L-glutamate + H2O <=> L-glutamate + Glycine | cytoplasm | 3.4.11.23 | WP_001923817.1 or HPHPH1_RS08780 or HPHPH1_RS05410 | -
GLYLEUHYDROc: Hydrolysis of Glycylleucine | Glycylleucine + H2O <=> Glycine + L-leucine | cytoplasm | 3.4.11.2 | WP_001923817.1 or HPHPH1_RS08780 or HPHPH1_RS05410 | -
GLYPHEHYc: Hydrolysis of Glycylphenylalanine | Glycylphenylalanine + H2O <=> Glycine + L-phenylalanine | cytoplasm | 3.4.11.2 | HPHPH1_RS08780 or WP_001923817.1 or HPHPH1_RS05410 | -
GLYPROPRO1c: Hydrolysis of Prolylglycine | Glycylproline + H2O <=> Glycine + L-proline | cytoplasm | 3.4.13.18 | WP_001923817.1 or HPHPH1_RS08780 or HPHPH1_RS05410 | -
GLYTYR1c: Hydrolysis of Glycyl-L-tyrosine | Glycyl-L-tyrosine + H2O <=> Glycine + L-tyrosine | cytoplasm | 3.4.11.23 | WP_001923817.1 or HPHPH1_RS08780 or HPHPH1_RS05410 | -
AMPTASEGC: Gly-Cys aminopeptidase | Gly-Cys + H2O => L-cysteine + Glycine | cytoplasm | - | HPHPH1_RS08780 or WP_001923817.1 or HPHPH1_RS05410 | -